SRR9205581.asm1 (Gibbons-Lab/2021_microbiome_course_data): Lipids
Organism: an organism or community that the file does not name
3 reactions and 7 genes.
The model file names no subsystems; reactions are grouped by the subsystem or pathway that their identifiers have in BiGG, VMH, KEGG or MetaCyc, so a group may be only a fragment of its pathway.

1. 3 hydroxyacyl CoA dehydratase  3 hydroxybutanoyl CoA, EC 4.2.1.150, 4.2.1.17, 4.2.1.55
   S 3 Hydroxybutyryl CoA ⇌ Crotonoyl-CoA + H2O  (cytosol)
   Genes: k141_8_243
   Rhea 26558, 26559; KEGG R03026; MetaNetX MNXR97883

2. 3 hydroxyacyl CoA dehydratase  3 hydroxydodecanoyl CoA, EC 4.2.1.17, 4.2.1.74
   (S)-3-Hydroxydodecanoyl-CoA ⇌ H2O + Trans Dodec 2 enoyl CoA  (cytosol)
   Genes: k141_8_243
   Rhea 31075, 31076; KEGG R04170; MetaNetX MNXR97890

3. B-ketoacyl synthetase (n-C14:0), EC 2.3.1.41
   Acetyl-CoA + 17 H+ + 6 Malonyl CoA + 12 NADPH → 6 CO2 + 7 CoA + 5 H2O + 12 NADP+ + Tetradecanoate (n-C14:0)  (cytosol)
   Genes: (k141_22_36 and k141_24_57 and k141_39_218 and k141_39_82 and k141_46_47) or (k141_22_36 and k141_24_57 and k141_37_235 and k141_39_218 and k141_39_82 and k141_46_47)
   MetaNetX MNXR100917

Genes: k141_8_243, k141_22_36, k141_24_57, k141_39_218, k141_39_82, k141_46_47, k141_37_235